One subsystem of Tepidimicrobiaceae_MAG_07__testmultiplegenomes_RAST_fbamodel_SEED_model (TheMEMOLab/SalmonMicrobialGenomeAtlas_SMGA), a genome-scale metabolic model of an organism or community that the file does not name: 9 reactions and 9 genes.
The model file names no subsystems; reactions are grouped by the subsystem or pathway that their identifiers have in BiGG, VMH, KEGG or MetaCyc, so a group may be only a fragment of its pathway.

reaction | equation | compartment | EC | gene rule | PMID
5-methyltetrahydrofolate:NADP+ oxidoreductase | NADP + 5-Methyltetrahydrofolate <-> NADPH + H+ + 5-10-Methylenetetrahydrofolate | cytosol_0 | 1.5.1.20 | Tepidimicrobiaceae_MAG_07__testmultiplegenomes.RAST.CDS.2520 or Tepidimicrobiaceae_MAG_07__testmultiplegenomes.RAST.CDS.4033 | -
5,10-methylenetetrahydrofolate:NADP+ oxidoreductase | NADP + 5-10-Methylenetetrahydrofolate <-> NADPH + 5-10-Methenyltetrahydrofolate | cytosol_0 | 1.5.1.5 | Tepidimicrobiaceae_MAG_07__testmultiplegenomes.RAST.CDS.2625 or Tepidimicrobiaceae_MAG_07__testmultiplegenomes.RAST.CDS.2519 | -
5,10-Methenyltetrahydrofolate 5-hydrolase(decyclizing) | H2O + 5-10-Methenyltetrahydrofolate <-> H+ + 10-Formyltetrahydrofolate | cytosol_0 | 3.5.4.9 | Tepidimicrobiaceae_MAG_07__testmultiplegenomes.RAST.CDS.2519 or Tepidimicrobiaceae_MAG_07__testmultiplegenomes.RAST.CDS.2625 | -
5-Formiminotetrahydrofolate ammonia-lyase (cyclizing) | NH3 + 5-10-Methenyltetrahydrofolate -> 2 H+ + 5-Formiminotetrahydrofolate | cytosol_0 | 4.3.1.4 | Tepidimicrobiaceae_MAG_07__testmultiplegenomes.RAST.CDS.4115 | -
rxn03005 | 2 H+ + Tetrahydrofolate + N-Formyl-GAR <-> H2O + 5-10-Methenyltetrahydrofolate + GAR | cytosol_0 | 2.1.2.2 | Tepidimicrobiaceae_MAG_07__testmultiplegenomes.RAST.CDS.2409 | -
S Aminomethyldihydrolipoylprotein 6S tetrahydrofolate aminomethyltransferase ammonia forming | H2O + 5-10-Methenyltetrahydrofolate <-> H+ + 5-Formyltetrahydrofolate | cytosol_0 | 2.1.2.10 | Tepidimicrobiaceae_MAG_07__testmultiplegenomes.RAST.CDS.2885 | -
5-Formyltetrahydrofolate cyclo-ligase (ADP-forming) | ATP + 5-Formyltetrahydrofolate -> ADP + Phosphate + 5-10-Methenyltetrahydrofolate | cytosol_0 | 6.3.3.2 | Tepidimicrobiaceae_MAG_07__testmultiplegenomes.RAST.CDS.2822 | -
5,6,7,8-Tetrahydrofolate:NAD+ oxidoreductase | 2 NADH + Folate + 2 H+ -> Tetrahydrofolate + 2 NAD | cytosol_0 | 1.5.1.3 | unknown gene | -
Formate:tetrahydrofolate ligase (ADP-forming) | ATP + Formate + Tetrahydrofolate -> ADP + Phosphate + 10-Formyltetrahydrofolate | cytosol_0 | 6.3.4.3 | Tepidimicrobiaceae_MAG_07__testmultiplegenomes.RAST.CDS.4041 | -

Subsystem: One carbon pool by folate